AGORA2 Streptococcus pneumoniae SPN021198: Starch and sucrose metabolism
Organism: Streptococcus pneumoniae SPN021198
19 reactions and 7 genes.

reaction | equation | compartment | EC | gene rule | PMID
Amylomaltase (maltotriose) | Maltose + maltotriose => D-glucose + Maltotetraose | cytosol | 2.4.1.25 | SPN021198_RS10980 | -
beta-glucosidase (methyl-alpha-D-glucoside) | Water + alpha-Methyl-D-glucoside <=> D-glucose + methanol | cytosol | 3.2.1.21 | SPN021198_RS08765 or SPN021198_RS00355 | -
beta-glucosidase | Water + beta-Methylglucoside <=> D-glucose + methanol | cytosol | 3.2.1.21 | SPN021198_RS00355 or SPN021198_RS08765 | -
Amylomaltase (maltotetraose) | Maltose + Maltotetraose => D-glucose + maltopentaose | cytosol | 2.4.1.25 | SPN021198_RS10980 | -
Amylomaltase (maltopentaose) | Maltose + maltopentaose => D-glucose + Maltohexaose | cytosol | 2.4.1.25 | SPN021198_RS10980 | -
Amylomaltase (maltohexaose) | Maltose + Maltohexaose => D-glucose + maltoheptaose | cytosol | 2.4.1.25 | SPN021198_RS10980 | -
Maltodextrin phosphorylase (maltoheptaose) | maltoheptaose + hydrogenphosphate <=> D-Glucose 1-phosphate + Maltohexaose | cytosol | 2.4.1.1 | SPN021198_RS10985 | -
Maltodextrin phosphorylase (maltopentaose) | maltopentaose + hydrogenphosphate <=> D-Glucose 1-phosphate + Maltotetraose | cytosol | 2.4.1.1 | SPN021198_RS10985 | -
Maltodextrin phosphorylase (maltohexaose) | Maltohexaose + hydrogenphosphate <=> D-Glucose 1-phosphate + maltopentaose | cytosol | 2.4.1.1 | SPN021198_RS10985 | -
Alpha-Amylase, Extracellular (Glygn2 -> Glygn4) | glycogen, structure 2 (glycogenin-1,6-{7[1,4-Glc], 4[1,4-Glc]}) + 8 Water => 8 D-glucose + glycogen, structure 4 (glycogenin-1,6-{2[1,4-Glc], [1,4-Glc]}) | extracellular space | - | - | -
Oligo-1, 6-Glucosidase (Glygn4 -> Glygn5), Extracellular | glycogen, structure 4 (glycogenin-1,6-{2[1,4-Glc], [1,4-Glc]}) + Water => D-glucose + glycogen, structure 5 (glycogenin-2[1,4-Glc]) | extracellular space | - | - | -
Glucoamylase, Extracellular (Glygn5 -> Malt) | glycogen, structure 5 (glycogenin-2[1,4-Glc]) + Water => Tyr-194 of apo-glycogenin protein (primer for glycogen synthesis) + Maltose | extracellular space | - | - | -
1,4-beta-D-Glucan glucohydrolase | cellobiose + Water => 2 D-glucose | cytosol | 3.2.1.21 | SPN021198_RS00355 or SPN021198_RS08765 | -
beta-fructofuranosidase | Water + Sucrose 6-phosphate => D-Fructose + D-Glucose 6-phosphate | cytosol | 3.2.1.26 | - | -
glycogen synthase (ADPGlc) | ADP alpha-D-glucoside(2-) => ADP + Glycogen + proton | cytosol | 2.4.1.21 | SPN021198_RS04825 | -
glycogen phosphorylase | Glycogen + hydrogenphosphate => D-Glucose 1-phosphate | cytosol | - | SPN021198_RS10985 | -
Alpha-Glucosidase | Water + Maltose => 2 D-glucose | cytosol | 3.2.1.20 | SPN021198_RS08570 | -
maltose-6-phosphate hydrolase | Water + Maltose 6-phosphate => D-Glucose 6-phosphate + D-glucose | cytosol | 3.2.1.122 | - | -
trehalose-6-phosphate hydrolase | Water + alpha,alpha-Trehalose 6-phosphate => D-Glucose 6-phosphate + D-glucose | cytosol | 3.2.1.93 | SPN021198_RS01415 | -

Genes: SPN021198_RS10980, SPN021198_RS00355, SPN021198_RS08765, SPN021198_RS10985, SPN021198_RS04825, SPN021198_RS08570, SPN021198_RS01415